# C5-Branched dibasic acid metabolism - Methanococcus maripaludis C5
KEGG pathway mmq00660
Organism: Methanococcus maripaludis C5 (Prokaryotes > Archaea > Methanobacteriota > Methanococcus)
Genes are placed on KEGG's reference pathway by orthology. The organism may not use every step.
Class: Metabolism > Carbohydrate metabolism

[Isoleucine biosynthesis, pyruvate => 2-oxobutanoate (module M00535, complete in this genome)]
Step 1: Pyruvate => (R)-2-Methylmalate. Acetyl-CoA + Pyruvate + H2O <=> (R)-2-Methylmalate + CoA (R07399, EC 2.3.3.21). Catalysed by (R)-citramalate synthase: MmarC5_0576.
Step 2: (R)-2-Methylmalate <=> 2-Methylmaleate. (R)-2-Methylmalate <=> 2-Methylmaleate + H2O (R03896, EC 4.2.1.35). Catalysed by 3-isopropylmalate/(R)-2-methylmalate dehydratase large subunit: MmarC5_0436; 3-isopropylmalate/(R)-2-methylmalate dehydratase small subunit: MmarC5_1540.
Step 3: 2-Methylmaleate <=> D-erythro-3-Methylmalate. 2-Methylmaleate + H2O <=> D-erythro-3-Methylmalate (R03898, EC 4.2.1.35). Catalysed by 3-isopropylmalate/(R)-2-methylmalate dehydratase large subunit: MmarC5_0436; 3-isopropylmalate/(R)-2-methylmalate dehydratase small subunit: MmarC5_1540.
Step 4: D-erythro-3-Methylmalate <=> 2-Oxobutanoate. 2-Oxobutanoate + CO2 + NADH + H+ <=> D-erythro-3-Methylmalate + NAD+ (R00994, EC 1.1.1.85). Catalysed by 3-isopropylmalate dehydrogenase: MmarC5_1068.

[Further reactions]
  Pyruvate => (S)-2-Acetolactate. (S)-2-Acetolactate + CO2 <=> 2 Pyruvate (R00226, EC 2.2.1.6). Catalysed by acetolactate synthase I/II/III large subunit: MmarC5_0954, MmarC5_1534; acetolactate synthase I/III small subunit: MmarC5_0953.
  (S)-2-Acetolactate => (R)-Acetoin. (S)-2-Acetolactate <=> (R)-Acetoin + CO2 (R02948, EC 4.1.1.5). Catalysed by acetolactate decarboxylase: MmarC5_0992.
  Itaconate <=> Itaconyl-CoA. ATP + Itaconate + CoA <=> ADP + Orthophosphate + Itaconyl-CoA (R02404, EC 6.2.1.5). Catalysed by succinyl-CoA synthetase alpha subunit: MmarC5_0780; succinyl-CoA synthetase beta subunit: MmarC5_0479.

[Compounds on the reference map, across all species]
Pyruvate; Acetyl-CoA; L-Glutamate; 2-Oxoglutarate; Acetate; Glyoxylate; Propanoyl-CoA; 2-Oxobutanoate; cis-Aconitate; Itaconate; Itaconyl-CoA; 4-Methylene-L-glutamate; (R)-Acetoin; (3S)-Citramalyl-CoA; 4-Methylene-L-glutamine; Mesaconate; 2-Methylmaleate; trans-Aconitate; (R)-2-Methylmalate; (S)-2-Methylmalate; 2-Hydroxyglutarate; Propanoyl phosphate; L-threo-3-Methylaspartate; (S)-2-Acetolactate; L-erythro-3-Methylmalyl-CoA; 2-Methylfumaryl-CoA; L-threo-3-Methylmalate; Methyloxaloacetate; D-threo-3-Methylmalate; D-erythro-3-Methylmalate; Parapyruvate; 4-Hydroxy-4-methylglutamate; 4-Methylene-2-oxoglutarate; 4-Methyl-L-glutamate; 2-Hydroxyparaconate

[Modules complete in this genome]
  Isoleucine biosynthesis, pyruvate => 2-oxobutanoate (M00535)

[Related pathways]
  Glycolysis / Gluconeogenesis; Citrate cycle (TCA cycle); Alanine, aspartate and glutamate metabolism; Valine, leucine and isoleucine biosynthesis; Pyruvate metabolism; Propanoate metabolism; Nicotinate and nicotinamide metabolism
